One subsystem of Path2Models BMID000000140249, a genome-scale metabolic model of Granulicella mallensis (strain ATCC BAA-1857 / DSM 23137 / MP5ACTX8): 23 reactions and 28 genes.
The model assigns no subsystems; reactions are grouped by the KEGG pathway of their KEGG reaction, so a group may be only a fragment of its pathway. Arrows are two-way because the pipeline did not curate directions.

1. alpha-D-Glucose 1-phosphate 1,6-phosphomutase, EC 5.4.2.10, 5.4.2.2, 5.4.2.5, 5.4.2.6, 5.4.2.8
   alpha-D-glucose 6-phosphate(2-) ⇌ alpha-D-glucose 1-phosphate(2-)  (intracellular)
   Genes: AciX8_1068
   KEGG R00959

2. UTP:alpha-D-glucose-1-phosphate uridylyltransferase, EC 2.7.7.9
   H(+) + diphosphate(3-) + UDP-D-glucose(2-) ⇌ H(+) + UTP (3-) + alpha-D-glucose 1-phosphate(2-)  (intracellular)
   Genes: AciX8_0437
   KEGG R00289

3. UDP-glucose:alpha-D-galactose-1-phosphate uridylyltransferase, EC 2.7.7.12
   alpha-D-galactose 1-phosphate(2-) + UDP-D-glucose(2-) ⇌ alpha-D-glucose 1-phosphate(2-) + UDP-alpha-D-galactose  (intracellular)
   Genes: AciX8_2954
   KEGG R00955

4. UDP-glucose 4-epimerase, EC 5.1.3.2
   UDP-D-glucose(2-) ⇌ UDP-alpha-D-galactose  (intracellular)
   Genes: AciX8_0251 or AciX8_2955 or AciX8_3529 or AciX8_4729
   KEGG R00291

5. UTP:alpha-D-galactose-1-phosphate uridylyltransferase, EC 2.7.7.10
   H(+) + diphosphate(3-) + UDP-alpha-D-galactose ⇌ H(+) + UTP (3-) + alpha-D-galactose 1-phosphate(2-)  (intracellular)
   Genes: AciX8_2954
   KEGG R00502

6. ATP:D-galactose 1-phosphotransferase, EC 2.7.1.6
   H(+) + alpha-D-galactose 1-phosphate(2-) + ADP ⇌ ATP + D-galactopyranose  (intracellular)
   Genes: AciX8_2953
   KEGG R01092

7. R03634, EC 3.2.1.22
   raffinose + D-galactopyranose ⇌ stachyose + H2O  (intracellular)
   Genes: AciX8_0850 or AciX8_0890 or AciX8_2696 or AciX8_3428 or AciX8_4018 or AciX8_4774
   KEGG R03634, R06152

8. R05549, EC 3.2.1.22
   melibiose + D-galactopyranose ⇌ manninotriose + H2O  (intracellular)
   Genes: AciX8_0850 or AciX8_0890 or AciX8_2696 or AciX8_3428 or AciX8_4018 or AciX8_4774
   KEGG R05549, R06096

9. Raffinose galactohydrolase, EC 3.2.1.22
   H2O + raffinose ⇌ sucrose + D-galactopyranose  (intracellular)
   Genes: AciX8_0850 or AciX8_0890 or AciX8_2696 or AciX8_3428 or AciX8_4018 or AciX8_4774
   KEGG R01103, R06070

10. Galactosylglycerol galactohydrolase, EC 3.2.1.22
   H2O + 3-beta-D-galactosyl-sn-glycerol ⇌ alditol + D-galactopyranose  (intracellular)
   Genes: AciX8_0850 or AciX8_0890 or AciX8_2696 or AciX8_3428 or AciX8_4018 or AciX8_4774
   KEGG R01104

11. Epimelibiose galactohydrolase, EC 3.2.1.22
   H2O + Epimelibiose ⇌ D-mannopyranose + D-galactopyranose  (intracellular)
   Genes: AciX8_0850 or AciX8_0890 or AciX8_2696 or AciX8_3428 or AciX8_4018 or AciX8_4774
   KEGG R01329, R06142

12. Melibiitol galactohydrolase, EC 3.2.1.22
   H2O + 1-O-β-D-glucopyranosyl-D-mannitol ⇌ D-glucitol + D-galactopyranose  (intracellular)
   Genes: AciX8_0850 or AciX8_0890 or AciX8_2696 or AciX8_3428 or AciX8_4018 or AciX8_4774
   KEGG R02926

13. 3-O-alpha-D-Galactosyl-1D-myo-inositol galactohydrolase, EC 3.2.1.22
   H2O + alpha-D-galactosyl-(1->3)-1D-myo-inositol ⇌ myo-inositol + D-galactopyranose  (intracellular)
   Genes: AciX8_0850 or AciX8_0890 or AciX8_2696 or AciX8_3428 or AciX8_4018 or AciX8_4774
   KEGG R01194, R06093

14. Galactan galactohydrolase, EC 3.2.1.23
   H2O + galactan ⇌ galactan + D-galactopyranose  (intracellular)
   Genes: AciX8_1526 or AciX8_3463
   KEGG R01105, R06202

15. melibiose galactohydrolase, EC 3.2.1.20, 3.2.1.22
   melibiose + H2O ⇌ D-glucopyranose + D-galactopyranose  (intracellular)
   Genes: AciX8_0850 or AciX8_0890 or AciX8_2696 or AciX8_3428 or AciX8_4018 or AciX8_4774
   KEGG R01101, R06091

16. sucrose glucohydrolase, EC 3.2.1.10, 3.2.1.20, 3.2.1.26, 3.2.1.48
   sucrose + H2O ⇌ beta-D-fructofuranose + D-glucopyranose  (intracellular)
   Genes: AciX8_0852 or AciX8_1463 or AciX8_3559 or AciX8_4281 or AciX8_4546
   KEGG R00801, R06087

17. UTP:D-Tagatose 6-phosphate 1-phosphotransferase, EC 2.7.1.11
   2 H(+) + D-tagatose 1,6-bisphosphate + UDP ⇌ UTP (3-) + D-tagatofuranose 6-phosphate(2-)  (intracellular)
   Genes: AciX8_0936
   KEGG R03238

18. ATP:D-tagatose-6-phosphate 1-phosphotransferase, EC 2.7.1.11, 2.7.1.144, 2.7.1.145, 2.7.1.56
   H(+) + D-tagatose 1,6-bisphosphate + ADP ⇌ ATP + D-tagatofuranose 6-phosphate(2-)  (intracellular)
   Genes: AciX8_0936
   KEGG R03236

19. CTP:D-Tagatose 6-phosphate 1-phosphotransferase, EC 2.7.1.11
   2 H(+) + D-tagatose 1,6-bisphosphate + CDP ⇌ CTP(3-) + D-tagatofuranose 6-phosphate(2-)  (intracellular)
   Genes: AciX8_0936
   KEGG R03237

20. ITP:D-Tagatose 6-phosphate 1-phosphotransferase, EC 2.7.1.11
   2 H(+) + D-tagatose 1,6-bisphosphate + IDP ⇌ ITP(3-) + D-tagatofuranose 6-phosphate(2-)  (intracellular)
   Genes: AciX8_0936
   KEGG R03239

21. ATP:alpha-D-glucose 6-phosphotransferase, EC 2.7.1.1, 2.7.1.2
   H(+) + alpha-D-glucose 6-phosphate(2-) + ADP ⇌ ATP + alpha-D-glucose  (intracellular)
   Genes: AciX8_2253 or AciX8_2703 or AciX8_4658 or AciX8_3411
   KEGG R01786

22. alpha-D-Glucose 6-phosphate phosphohydrolase, EC 3.1.3.9
   H2O + alpha-D-glucose 6-phosphate(2-) ⇌ phosphate + alpha-D-glucose  (intracellular)
   Genes: AciX8_2253 or AciX8_2703 or AciX8_3411 or AciX8_4658
   KEGG R01788

23. D-tagatose 1,6-bisphosphate D-glyceraldehyde-3-phosphate-lyase (glycerone-phosphate-forming), EC 4.1.2.40
   D-tagatose 1,6-bisphosphate ⇌ D-glyceraldehyde 3-phosphate + glycerone phosphate  (intracellular)
   Genes: AciX8_0701 or AciX8_0939
   KEGG R01069

Genes: AciX8_1068, AciX8_2253, AciX8_2703, AciX8_4658, AciX8_3411, AciX8_0437, AciX8_0850, AciX8_0890, AciX8_2696, AciX8_3428, AciX8_4018, AciX8_4774, AciX8_0936, AciX8_0701, AciX8_0939, AciX8_0852, AciX8_1463, AciX8_3559, AciX8_4281, AciX8_4546, AciX8_0251, AciX8_2955, AciX8_3529, AciX8_4729, AciX8_2954, AciX8_2953, AciX8_1526, AciX8_3463

Subsystem: Galactose metabolism